A KEGG organism pathway
Organism: Acinetobacter sp. ASP199 (Prokaryotes > Bacteria > other Gammaproteobacteria > Acinetobacter)
Genes are placed on KEGG's reference pathway by orthology. The organism may not use every step.
Only part of this genome's gene assignments is listed here.

## Reactions
- UDP-alpha-D-galactose <=> UDP-glucose. UDP-glucose <=> UDP-alpha-D-galactose (R00291, EC 5.1.3.2). Catalysed by UDP-glucose 4-epimerase: galE (IHE35_14140).
- D-Glucose 1-phosphate <=> UDP-glucose. UTP + D-Glucose 1-phosphate <=> Diphosphate + UDP-glucose (R00289, EC 2.7.7.9). Catalysed by UTP--glucose-1-phosphate uridylyltransferase: galU (IHE35_14155).

Name of this pathway: Galactose metabolism - Acinetobacter sp. ASP199
KEGG pathway acaq00052
Class: Metabolism > Carbohydrate metabolism
